# Pyrimidine metabolism - Bacillus thuringiensis serovar kurstaki HD73
KEGG pathway btt00240
Organism: Bacillus thuringiensis serovar kurstaki HD73 (Prokaryotes > Bacteria > Bacilli > Bacillus)
Genes are placed on KEGG's reference pathway by orthology. The organism may not use every step.
Class: Metabolism > Nucleotide metabolism

## Pyrimidine ribonucleotide biosynthesis, UMP => UDP/UTP,CDP/CTP (module M00052, complete in this genome)
Step 1: UMP <=> UDP. ATP + UMP <=> ADP + UDP (R00158, EC 2.7.4.22). Catalysed by uridylate kinase: HD73_1981, HD73_4108.
Step 2: UDP <=> UTP. ATP + UDP <=> ADP + UTP (R00156, EC 2.7.4.6). Catalysed by nucleoside-diphosphate kinase: HD73_1744.
Step 3: UTP => CTP. ATP + UTP + Ammonia <=> ADP + Orthophosphate + CTP (R00571, EC 6.3.4.2). Catalysed by CTP synthase: HD73_5745. Alternatively: ATP + UTP + L-Glutamine + H2O <=> ADP + Orthophosphate + CTP + L-Glutamate (R00573, EC 6.3.4.2). Catalysed by CTP synthase: HD73_5745.
Step 4: CTP <=> CDP. ATP + CDP <=> ADP + CTP (R00570, EC 2.7.4.6). Catalysed by nucleoside-diphosphate kinase: HD73_1744.

## Deoxyribonucleotide biosynthesis, ADP/GDP/CDP/UDP => dATP/dGTP/dCTP/dUTP (module M00053, complete in this genome)
Step 1: ADP => dADP. dADP + Thioredoxin disulfide + H2O <=> Thioredoxin + ADP (R02017, EC 1.17.4.1). Catalysed by ribonucleoside-diphosphate reductase alpha chain: HD73_1583; ribonucleoside-diphosphate reductase beta chain: HD73_1584.
Step 2: dADP => dATP. ATP + dADP <=> ADP + dATP (R01137, EC 2.7.4.6). Catalysed by nucleoside-diphosphate kinase: HD73_1744.
Step 3: New starting compound: GDP => dGDP. dGDP + Thioredoxin disulfide + H2O <=> GDP + Thioredoxin (R02019, EC 1.17.4.1). Catalysed by ribonucleoside-diphosphate reductase alpha chain: HD73_1583; ribonucleoside-diphosphate reductase beta chain: HD73_1584.
Step 4: dGDP => dGTP. ATP + dGDP <=> ADP + dGTP (R01857, EC 2.7.4.6). Catalysed by nucleoside-diphosphate kinase: HD73_1744.
Step 5: New starting compound: CDP => dCDP. dCDP + Thioredoxin disulfide + H2O <=> Thioredoxin + CDP (R02024, EC 1.17.4.1). Catalysed by ribonucleoside-diphosphate reductase alpha chain: HD73_1583; ribonucleoside-diphosphate reductase beta chain: HD73_1584.
Step 6: dCDP <=> dCTP. ATP + dCDP <=> ADP + dCTP (R02326, EC 2.7.4.6). Catalysed by nucleoside-diphosphate kinase: HD73_1744.
Step 7: New starting compound: UDP => dUDP. dUDP + Thioredoxin disulfide + H2O <=> Thioredoxin + UDP (R02018, EC 1.17.4.1). Catalysed by ribonucleoside-diphosphate reductase alpha chain: HD73_1583; ribonucleoside-diphosphate reductase beta chain: HD73_1584.
Step 8: dUDP <=> dUTP. ATP + dUDP <=> ADP + dUTP (R02331, EC 2.7.4.6). Catalysed by nucleoside-diphosphate kinase: HD73_1744.

## De novo pyrimidine biosynthesis, glutamine (+ PRPP) => UMP (module M00051, partly present)
Step 1: L-Glutamine => Carbamoyl phosphate. 2 ATP + L-Glutamine + HCO3- + H2O <=> 2 ADP + Orthophosphate + L-Glutamate + Carbamoyl phosphate (R00575, EC 6.3.5.5). Catalysed by carbamoyl-phosphate synthase large subunit: HD73_4170; carbamoyl-phosphate synthase small subunit: HD73_4171.
Step 2: Carbamoyl phosphate => N-Carbamoyl-L-aspartate. Carbamoyl phosphate + L-Aspartate <=> Orthophosphate + N-Carbamoyl-L-aspartate (R01397, EC 2.1.3.2). Catalysed by aspartate carbamoyltransferase catalytic subunit: HD73_4173.
Step 3: N-Carbamoyl-L-aspartate <=> (S)-Dihydroorotate. (S)-Dihydroorotate + H2O <=> N-Carbamoyl-L-aspartate (R01993, EC 3.5.2.3). Catalysed by dihydroorotase: HD73_4172, HD73_5160.
Step 4: (S)-Dihydroorotate <=> Orotate. (S)-Dihydroorotate + NAD+ <=> Orotate + H+ + NADH (R01869, EC 1.3.1.14). Catalysed by dihydroorotate dehydrogenase electron transfer subunit: HD73_4169; dihydroorotate dehydrogenase (NAD+) catalytic subunit: HD73_4168.
Step 5: Orotate + 5-Phospho-alpha-D-ribose 1-diphosphate <=> Orotidine 5'-phosphate. Orotidine 5'-phosphate + Diphosphate <=> Orotate + 5-Phospho-alpha-D-ribose 1-diphosphate (R01870, EC 2.4.2.10). Catalysed by orotate phosphoribosyltransferase: HD73_4166.
Step 6: Orotidine 5'-phosphate => UMP. Orotidine 5'-phosphate <=> UMP + CO2 (R00965, EC 4.1.1.23). Catalysed by orotidine-5'-phosphate decarboxylase: HD73_4167.

## Pyrimidine deoxyribonucleotide biosynthesis, UDP => dTTP (module M00938, partly present)
Step 1: UDP => dUDP. Reaction R02018 (HD73_1583, HD73_1584), as in step 7 of module M00053.
Step 2: dUDP <=> dUTP. Reaction R02331 (HD73_1744), as in step 8 of module M00053.
Step 3: dUTP => dUMP. Reaction R02100. No gene is listed for this step.
Step 4: dUMP => dTMP. dUMP + 5,10-Methylenetetrahydrofolate <=> Dihydrofolate + dTMP (R02101, EC 2.1.1.45). Catalysed by thymidylate synthase: HD73_2477.
Step 5: dTMP => dTDP. ATP + dTMP <=> ADP + dTDP (R02094, EC 2.7.4.9). Catalysed by dTMP kinase: HD73_0028.
Step 6: dTDP <=> dTTP. ATP + dTDP <=> ADP + dTTP (R02093, EC 2.7.4.6). Catalysed by nucleoside-diphosphate kinase: HD73_1744.

## Further reactions
  Uracil => UMP. UMP + Diphosphate <=> Uracil + 5-Phospho-alpha-D-ribose 1-diphosphate (R00966, EC 2.4.2.9). Catalysed by uracil phosphoribosyltransferase: HD73_5722; pyrimidine operon attenuation protein / uracil phosphoribosyltransferase: HD73_4175.
  UMP => Uridine. UMP + H2O <=> Uridine + Orthophosphate (R00963, EC 3.1.3.5). Catalysed by 5'-nucleotidase: HD73_4401, HD73_5347, HD73_3977; 5'-nucleotidase / UDP-sugar diphosphatase: HD73_2848.
  Uridine => UMP. ATP + Uridine <=> ADP + UMP (R00964, EC 2.7.1.48). Catalysed by uridine kinase: HD73_2913, HD73_2978, HD73_4690, HD73_3461.
  Uridine => UMP. UTP + Uridine <=> UDP + UMP (R00967). Catalysed by uridine kinase: HD73_2913, HD73_2978, HD73_4690, HD73_3461.
  Uridine => UMP. GTP + Uridine <=> GDP + UMP (R00968, EC 2.7.1.48). Catalysed by uridine kinase: HD73_2913, HD73_2978, HD73_4690, HD73_3461.
  Uridine => UMP. ITP + Uridine <=> IDP + UMP (R00970). Catalysed by uridine kinase: HD73_2913, HD73_2978, HD73_4690, HD73_3461.
  Uridine <=> Uracil. Uridine + Orthophosphate <=> Uracil + alpha-D-Ribose 1-phosphate (R01876, EC 2.4.2.2). Catalysed by pyrimidine-nucleoside phosphorylase: HD73_2063, HD73_4385.
  Uridine => UMP. dGTP + Uridine <=> dGDP + UMP (R01880). Catalysed by uridine kinase: HD73_2913, HD73_2978, HD73_4690, HD73_3461.
  Uridine => UMP. dTTP + Uridine <=> dTDP + UMP (R02097). Catalysed by uridine kinase: HD73_2913, HD73_2978, HD73_4690, HD73_3461.
  Uridine => UMP. dCTP + Uridine <=> dCDP + UMP (R02327). Catalysed by uridine kinase: HD73_2913, HD73_2978, HD73_4690, HD73_3461.
  Uridine => UMP. dUTP + Uridine <=> dUDP + UMP (R02332). Catalysed by uridine kinase: HD73_2913, HD73_2978, HD73_4690, HD73_3461.
  dUMP => dUDP. ATP + dUMP <=> ADP + dUDP (R02098, EC 2.7.4.9). Catalysed by dTMP kinase: HD73_0028.
  dUMP => Deoxyuridine. dUMP + H2O <=> Deoxyuridine + Orthophosphate (R02102, EC 3.1.3.5). Catalysed by 5'-nucleotidase: HD73_4401, HD73_5347, HD73_3977; 5'-nucleotidase / UDP-sugar diphosphatase: HD73_2848.
  Deoxyuridine => dUMP. ATP + Deoxyuridine <=> ADP + dUMP (R02099, EC 2.7.1.21). Catalysed by thymidine kinase: HD73_5737.
  Deoxyuridine <=> Uracil. Deoxyuridine + Orthophosphate <=> Uracil + 2-Deoxy-D-ribose 1-phosphate (R02484, EC 2.4.2.2). Catalysed by pyrimidine-nucleoside phosphorylase: HD73_2063, HD73_4385.
  dTMP => Thymidine. dTMP + H2O <=> Thymidine + Orthophosphate (R01569, EC 3.1.3.5). Catalysed by 5'-nucleotidase: HD73_4401, HD73_5347, HD73_3977; 5'-nucleotidase / UDP-sugar diphosphatase: HD73_2848.
  Thymidine => dTMP. ATP + Thymidine <=> ADP + dTMP (R01567, EC 2.7.1.21). Catalysed by thymidine kinase: HD73_5737.
  Thymidine <=> Thymine + 2-Deoxy-D-ribose 1-phosphate. Thymidine + Orthophosphate <=> Thymine + 2-Deoxy-D-ribose 1-phosphate (R01570, EC 2.4.2.2). Catalysed by pyrimidine-nucleoside phosphorylase: HD73_2063, HD73_4385.
  dTTP => dTMP. dTTP + H2O <=> dTMP + Diphosphate (R11323, EC 3.6.1.-). Catalysed by nucleoside triphosphate pyrophosphatase: HD73_4762.
  UTP => UMP. UTP + H2O <=> UMP + Diphosphate (R00662, EC 3.6.1.-). Catalysed by nucleoside triphosphate pyrophosphatase: HD73_4762.
  UTP => dUTP. UTP + Formate <=> dUTP + CO2 + H2O (R11635, EC 1.1.98.6). Catalysed by ribonucleoside-triphosphate reductase (formate): HD73_3877.
  CTP => CMP. CTP + H2O <=> CMP + Diphosphate (R00515, EC 3.6.1.-). Catalysed by nucleoside triphosphate pyrophosphatase: HD73_4762.
  Cytosine <=> Cytidine. Cytidine + Orthophosphate <=> Cytosine + alpha-D-Ribose 1-phosphate (R02296, EC 2.4.2.2). Catalysed by pyrimidine-nucleoside phosphorylase: HD73_2063, HD73_4385.
  Cytidine => CMP. ATP + Cytidine <=> ADP + CMP (R00513, EC 2.7.1.48). Catalysed by uridine kinase: HD73_2913, HD73_2978, HD73_4690, HD73_3461.
  CMP => Cytidine. CMP + H2O <=> Cytidine + Orthophosphate (R00511, EC 3.1.3.5). Catalysed by 5'-nucleotidase: HD73_4401, HD73_5347, HD73_3977; 5'-nucleotidase / UDP-sugar diphosphatase: HD73_2848.
  Cytidine => CMP. UTP + Cytidine <=> UDP + CMP (R00516). Catalysed by uridine kinase: HD73_2913, HD73_2978, HD73_4690, HD73_3461.
  CMP <=> CDP. ATP + CMP <=> ADP + CDP (R00512, EC 2.7.4.25). Catalysed by CMP/dCMP kinase: HD73_1726.
  dCMP => dUMP. dCMP + H2O <=> dUMP + Ammonia (R01663, EC 3.5.4.12). Catalysed by dCMP deaminase: HD73_4632.
  dCMP => Deoxycytidine. dCMP + H2O <=> Deoxycytidine + Orthophosphate (R01664, EC 3.1.3.5). Catalysed by 5'-nucleotidase: HD73_4401, HD73_5347, HD73_3977; 5'-nucleotidase / UDP-sugar diphosphatase: HD73_2848.
  Deoxycytidine => dCMP. ATP + Deoxycytidine <=> ADP + dCMP (R01666, EC 2.7.1.74). Catalysed by deoxyadenosine/deoxycytidine kinase: HD73_0015.
  dCMP <=> dCDP. ATP + dCMP <=> ADP + dCDP (R01665, EC 2.7.4.25). Catalysed by CMP/dCMP kinase: HD73_1726.
  2'-Deoxy-5-hydroxymethylcytidine-5'-diphosphate => 2'-Deoxy-5-hydroxymethylcytidine-5'-triphosphate. 2'-Deoxy-5-hydroxymethylcytidine-5'-diphosphate + ATP <=> 2'-Deoxy-5-hydroxymethylcytidine-5'-triphosphate + ADP (R00139, EC 2.7.4.6). Catalysed by nucleoside-diphosphate kinase: HD73_1744.
  Deoxycytidine => Deoxyuridine. Deoxycytidine + H2O <=> Deoxyuridine + Ammonia (R02485, EC 3.5.4.5). Catalysed by cytidine deaminase: HD73_2064, HD73_4606.
  Cytidine => CMP. GTP + Cytidine <=> GDP + CMP (R00517, EC 2.7.1.48). Catalysed by uridine kinase: HD73_2913, HD73_2978, HD73_4690, HD73_3461.
  Cytidine => CMP. dATP + Cytidine <=> dADP + CMP (R01548). Catalysed by uridine kinase: HD73_2913, HD73_2978, HD73_4690, HD73_3461.
  Cytidine => Uridine. Cytidine + H2O <=> Uridine + Ammonia (R01878, EC 3.5.4.5). Catalysed by cytidine deaminase: HD73_2064, HD73_4606.
  Cytidine => CMP. dGTP + Cytidine <=> dGDP + CMP (R02091). Catalysed by uridine kinase: HD73_2913, HD73_2978, HD73_4690, HD73_3461.
  Cytidine => CMP. dCTP + Cytidine <=> dCDP + CMP (R02371). Catalysed by uridine kinase: HD73_2913, HD73_2978, HD73_4690, HD73_3461.
  Cytidine => CMP. dUTP + Cytidine <=> dUDP + CMP (R02372). Catalysed by uridine kinase: HD73_2913, HD73_2978, HD73_4690, HD73_3461.
  CTP => dCTP. CTP + Formate <=> dCTP + CO2 + H2O (R11636, EC 1.1.98.6). Catalysed by ribonucleoside-triphosphate reductase (formate): HD73_3877.
  2',3'-Cyclic UMP => 3'-UMP. 2',3'-Cyclic UMP + H2O <=> 3'-UMP (R03538, EC 3.1.4.16). Catalysed by 2',3'-cyclic-nucleotide 2'-phosphodiesterase / 3'-nucleotidase: HD73_3979, HD73_3260, HD73_4425; 2',3'-cyclic-nucleotide 2'-phosphodiesterase: HD73_4063.
  3'-UMP => Uridine. 3'-UMP + H2O <=> Uridine + Orthophosphate (R01877, EC 3.1.3.6). Catalysed by 2',3'-cyclic-nucleotide 2'-phosphodiesterase / 3'-nucleotidase: HD73_3979, HD73_3260, HD73_4425.
  2',3'-Cyclic CMP => 3'-CMP. 2',3'-Cyclic CMP + H2O <=> 3'-CMP (R03929, EC 3.1.4.16). Catalysed by 2',3'-cyclic-nucleotide 2'-phosphodiesterase / 3'-nucleotidase: HD73_3979, HD73_3260, HD73_4425; 2',3'-cyclic-nucleotide 2'-phosphodiesterase: HD73_4063.
  3'-CMP => Cytidine. 3'-CMP + H2O <=> Cytidine + Orthophosphate (R02370, EC 3.1.3.6). Catalysed by 2',3'-cyclic-nucleotide 2'-phosphodiesterase / 3'-nucleotidase: HD73_3979, HD73_3260, HD73_4425.

## Modules complete in this genome
  Pyrimidine ribonucleotide biosynthesis, UMP => UDP/UTP,CDP/CTP (M00052)
  Deoxyribonucleotide biosynthesis, ADP/GDP/CDP/UDP => dATP/dGTP/dCTP/dUTP (M00053)
